cis-vaccenate biosynthesis in an organism or community that the file does not name
Subsystem of GCA_003086375-draft (mjrimon/Sulfolobus-panGEM), a genome-scale metabolic model of an organism or community that the file does not name. It holds 12 reactions and 1 gene.

reaction | equation | compartment | EC | gene rule | PMID
rxn05336_c0: (3R)-3-Hydroxypalmitoyl-[acyl-carrier-protein]:NADP+ oxidoreductase | NADP + R-3-hydroxypalmitoyl-acyl-carrierprotein- ⇌ H+ + NADPH + 3-oxohexadecanoyl-acp | cytosol | 1.1.1.100 | PVU70797.1 | -
rxn05337_c0: (3R)-3-Hydroxyhexanoyl-[acyl-carrier-protein]:NADP+ oxidoreductase | NADP + D-3-Hydroxyhexanoyl-[acp] ⇌ H+ + NADPH + 3-Oxohexanoyl-[acp] | cytosol | 1.1.1.100 | PVU70797.1 | -
rxn05338_c0: (3R)-3-Hydroxydecanoyl-[acyl-carrier-protein]:NADP+ oxidoreductase | H+ + NADPH + 3-oxodecanoyl-acp → NADP + (R)-3-Hydroxydecanoyl-[acyl-carrier protein] | cytosol | 1.1.1.100 | PVU70797.1 | -
rxn05339_c0: (3R)-3-Hydroxybutanoyl-[acyl-carrier protein]:NADP+ oxidoreductase | NADP + (R)-3-Hydroxybutanoyl-[acyl-carrier protein] ⇌ H+ + NADPH + Acetoacetyl-ACP | cytosol | 1.1.1.100 | PVU70797.1 | -
rxn05340_c0: (3R)-3-Hydroxydodecanoyl-[acyl-carrier-protein]:NADP+ oxidoreductase | NADP + D-3-Hydroxydodecanoyl-[acp] ⇌ H+ + NADPH + 3-oxododecanoyl-acp | cytosol | 1.1.1.100 | PVU70797.1 | -
rxn05341_c0: (3R)-3-Hydroxyoctanoyl-[acyl-carrier-protein]:NADP+ oxidoreductase | NADP + (R)-3-Hydroxyoctanoyl-[acyl-carrier protein] ⇌ H+ + NADPH + 3-oxooctanoyl-acp | cytosol | 1.1.1.100 | PVU70797.1 | -
rxn05342_c0: (3R)-3-Hydroxytetradecanoyl-[acyl-carrier-protein]:NADP+ oxidoreductase | NADP + HMA ⇌ H+ + NADPH + 3-oxotetradecanoyl-acp | cytosol | 1.1.1.100 | PVU70797.1 | -
rxn07987_c0: 3-oxoacyl-[acyl-carrier-protein] reductase (n-C12:1) | H+ + NADPH + 3-oxo-cis-dodec-5-enoyl-[acyl-carrier protein] ⇌ NADP + (R)-3-hydroxy-cis-dodec-5-enoyl-[acyl-carrier protein] | cytosol | 1.1.1.100 | PVU70797.1 | -
rxn07989_c0: 3-oxoacyl-[acyl-carrier-protein] reductase (n-C14:1) | H+ + NADPH + 3-oxo-cis-myristol-7-eoyl-[acyl-carrier protein] ⇌ NADP + (R)-3-hydroxy-cis-myristol-7-eoyl-[acyl-carrier protein] | cytosol | 1.1.1.100 | PVU70797.1 | -
rxn07991_c0: 3-oxoacyl-[acyl-carrier-protein] reductase (n-C16:1) | H+ + NADPH + 3-oxo-cis-palm-9-eoyl-[acyl-carrier protein] ⇌ NADP + (R)-3-hydroxy-cis-palm-9-eoyl-[acyl-carrier protein] | cytosol | 1.1.1.100 | PVU70797.1 | -
rxn07992_c0: 3-oxoacyl-[acyl-carrier-protein] reductase (n-C18:0) | H+ + NADPH + 3-Oxooctadecanoyl-[acyl-carrier protein] ⇌ NADP + R-3-Hydroxyoctadecanoyl-acyl-carrierprotein- | cytosol | 1.1.1.100 | PVU70797.1 | -
rxn07993_c0: 3-oxoacyl-[acyl-carrier-protein] reductase (n-C18:1) | H+ + NADPH + 3-oxo-cis-vacc-11-enoyl-[acyl-carrier protein] ⇌ NADP + (R)-3-hydroxy-cis-vacc-11-enoyl-[acyl-carrier protein] | cytosol | 1.1.1.100 | PVU70797.1 | -